# Cardiolipin Biosynthesis CL(22:5(7Z,10Z,13Z,16Z,19Z)/20:5(5Z,8Z,11Z,14Z,17Z)/20:3(11Z,14Z,17Z)/22:5(4Z,7Z,10Z,13Z,16Z)) (SMP0338474)

Organism: Mus musculus
Category: Metabolite Pathway / Metabolic

## Summary
Cardiolipin (CL) is an important component of the inner mitochondrial membrane where it constitutes about 20% of the total lipid composition. It is essential for the optimal function of numerous enzymes that are involved in mitochondrial energy metabolism (Wikipedia). Cardiolipin biosynthesis occurs mainly in the mitochondria, but there also exists an alternative synthesis route for CDP-diacylglycerol that takes place in the endoplasmic reticulum. This second route may supplement this pathway. All membrane-localized enzymes are coloured dark green in the image. First, dihydroxyacetone phosphate (or glycerone phosphate) from glycolysis is used by the cytosolic enzyme glycerol-3-phosphate dehydrogenase [NAD(+)] to synthesize sn-glycerol 3-phosphate. Second, the mitochondrial outer membrane enzyme glycerol-3-phosphate acyltransferase esterifies an acyl-group to the sn-1 position of sn-glycerol 3-phosphate to form 1-acyl-sn-glycerol 3-phosphate (lysophosphatidic acid or LPA). Third, the enzyme 1-acyl-sn-glycerol-3-phosphate acyltransferase converts LPA into phosphatidic acid (PA or 1,2-diacyl-sn-glycerol 3-phosphate) by esterifying an acyl-group to the sn-2 position of the glycerol backbone. PA is then transferred to the inner mitochondrial membrane to continue cardiolipin synthesis. Fourth, magnesium-dependent phosphatidate cytidylyltransferase catalyzes the conversion of PA into CDP-diacylglycerol. Fifth, CDP-diacylglycerol--glycerol-3-phosphate 3-phosphatidyltransferase synthesizes phosphatidylglycerophosphate (PGP). Sixth, phosphatidylglycerophosphatase and protein-tyrosine phosphatase dephosphorylates PGP to form phosphatidylglycerol (PG). Last, cardiolipin synthase catalyzes the synthesis of cardiolipin by transferring a phosphatidyl group from a second CDP-diacylglycerol to PG. It requires a divalent metal cation cofactor.

## References
PMID 3027100, PMID 3755721, PMID 3015943, PMID 1721057, PMID 16682971, PMID 16141072